A KEGG organism pathway
Organism: Alteromonas sp. RKMC-009 (Prokaryotes > Bacteria > other Gammaproteobacteria > Alteromonas)
The steps and any description are KEGG's general ones. This genome's genes are matched to them by orthology.

Reaction sequence 1
(1) D-Glucose 1-phosphate => dTDP-glucose. dTTP + D-Glucose 1-phosphate <=> Diphosphate + dTDP-glucose (R02328, EC 2.7.7.24). Catalysed by glucose-1-phosphate thymidylyltransferase: DS731_02715.
(2) dTDP-glucose => dTDP-4-oxo-6-deoxy-D-glucose. dTDP-glucose <=> dTDP-4-oxo-6-deoxy-D-glucose + H2O (R06513, EC 4.2.1.46). Catalysed by dTDP-glucose 4,6-dehydratase: DS731_06465, rfbB (DS731_02730).
(3) dTDP-4-oxo-6-deoxy-D-glucose <=> dTDP-4-dehydro-beta-L-rhamnose (R06514, EC 5.1.3.13). Catalysed by dTDP-4-dehydrorhamnose 3,5-epimerase: rfbC (DS731_02720).
(4) dTDP-4-dehydro-beta-L-rhamnose => dTDP-L-rhamnose. dTDP-L-rhamnose + NADP+ <=> dTDP-4-dehydro-beta-L-rhamnose + NADPH + H+ (R02777, EC 1.1.1.133). Catalysed by dTDP-4-dehydrorhamnose reductase: rfbD (DS731_02725).

This pathway is Polyketide sugar unit biosynthesis - Alteromonas sp. RKMC-009.
KEGG pathway alr00523
Class: Metabolism > Metabolism of terpenoids and polyketides

Modules complete in this genome
* dTDP-L-Rha biosynthesis, Glc-1P => dTDP-L-Rha (M00793)
